Degradation of aromatic compounds - Bifidobacterium animalis subsp. lactis V9
KEGG pathway blv01220
Organism: Bifidobacterium animalis subsp. lactis V9 (Prokaryotes > Bacteria > Actinomycetota > Bifidobacterium)
Projected from a reference pathway through KEGG orthologs, so not all of it need apply to this organism.
Class: Pathway map

[Reactions]
Acetaldehyde => Acetyl-CoA. Acetaldehyde + CoA + NAD+ <=> Acetyl-CoA + NADH + H+ (R00228, EC 1.2.1.10). Catalysed by acetaldehyde dehydrogenase / alcohol dehydrogenase: BalV_0363.
2-Carboxy-2,5-dihydro-5-oxofuran-2-acetate => 2-Oxo-2,3-dihydrofuran-5-acetate. 2-Carboxy-2,5-dihydro-5-oxofuran-2-acetate <=> 2-Oxo-2,3-dihydrofuran-5-acetate + CO2 (R03470, EC 4.1.1.44). Catalysed by 4-carboxymuconolactone decarboxylase: BalV_0110, BalV_0828.
1-Hydroxymethylnaphthalene => 1-Naphthaldehyde. 1-Hydroxymethylnaphthalene + NAD+ <=> 1-Naphthaldehyde + NADH + H+ (R06917, EC 1.1.1.1). Catalysed by acetaldehyde dehydrogenase / alcohol dehydrogenase: BalV_0363.
(2-Naphthyl)methanol => 2-Naphthaldehyde. (2-Naphthyl)methanol + NAD+ <=> 2-Naphthaldehyde + NADH + H+ (R06927, EC 1.1.1.1). Catalysed by acetaldehyde dehydrogenase / alcohol dehydrogenase: BalV_0363.
